184870.0 (lanl/friendlyNets): molybdenum cofactor biosynthesis
Organism: Varibaculum cambriense
5 reactions and 5 genes.
The model file names no subsystems; reactions are grouped by the subsystem or pathway that their identifiers have in BiGG, VMH, KEGG or MetaCyc, so a group may be only a fragment of its pathway.

reaction | equation | compartment | EC | gene rule | PMID
rxn45425_c0 | A(H2) + S-Adenosyl-L-methionine + GTP <=> 5'-Deoxyadenosine + an oxidized electron carrier + (8S)-3',8-cyclo-7,8-dihydroguanosine 5'-triphosphate + L-Methionine + H+ | cytosol | 4.1.99.22 | WP_101930313.1 | -
rxn45996_c0 | H2O + (8S)-3',8-cyclo-7,8-dihydroguanosine 5'-triphosphate <=> PPi + 8-amino-2,12,12-trihydroxy-4,4a,5a,6,9,10,11,11a,12,12a-decahydro-[1,3,2]dioxaphosphinino[4',5':5,6]pyrano[3,2-g]pteridine 2-oxide | cytosol | 4.6.1.17 | WP_101930318.1 | -
rxn41896_c0 | 8-amino-2,12,12-trihydroxy-4,4a,5a,6,9,10,11,11a,12,12a-decahydro-[1,3,2]dioxaphosphinino[4',5':5,6]pyrano[3,2-g]pteridine 2-oxide + 2 Thiocarboxylated-MPT-synthases + H2O <=> Molybdopterin + 2 C-terminal Gly-Gly residue + 4 H+ | cytosol | 2.8.1.12 | WP_101930315.1 | -
thiocarboxylated molybdopterin synthase:cyclic pyranopterin monophosphate sulfurtransferase | 2 MPT-Synthases + Molybdopterin => H2O + 8-amino-2,12,12-trihydroxy-4,4a,5a,6,9,10,11,11a,12,12a-decahydro-[1,3,2]dioxaphosphinino[4',5':5,6]pyrano[3,2-g]pteridine 2-oxide + 2 Thiocarboxylated-MPT-synthases | cytosol | 2.8.1.12 | WP_101930315.1 | -
adenylyl-molybdopterin:molybdate molybdate transferase (AMP-forming) | Molybdate + 5'-O-{[({[(5aR,8R,9aR)-2-amino-4-oxo-6-sulfanyl-7-sulfido-3,5,5a,8,9a,10-hexahydro-4H-pyrano[3,2-g]pteridin-8-yl]methoxy}phosphinato)oxy]phosphinato}adenosine + H+ => Mo-molybdopterin + H2O + AMP | cytosol | 2.10.1.1 | WP_101930317.1 or WP_101930656.1 | -

Genes: WP_101930315.1, WP_101930313.1, WP_101930318.1, WP_101930317.1, WP_101930656.1